Alternate Carbon and Nitrogen source, Dipeptide Metabolism in an organism or community that the file does not name
Subsystem of P3_E10 (Mvgnu/glyclact), a genome-scale metabolic model of an organism or community that the file does not name. It holds 8 reactions and 2 genes.
The model file names no subsystems; reactions are grouped by the subsystem or pathway that their identifiers have in BiGG, VMH, KEGG or MetaCyc, so a group may be only a fragment of its pathway.

reaction | equation | compartment | EC | gene rule | PMID
1 Pyrroline 2 carboxylate cyclation | 5-Amino-2-oxopentanoate <=> 1-Pyrroline-2-carboxylate + H2O + H+ | cytosol | - | none (spontaneous) | -
Beta Alaninamide amidohydrolase | Beta Alaninamide + H2O => Beta-Alanine + Ammonium | cytosol | - | CIOKGNMK_03120 or CIOKGNMK_04519 | -
Beta alanine L alanine dipeptidase | Beta alanylL alanine + H2O => D-Alanine + L-Alanine | cytosol | - | CIOKGNMK_04519 | -
Beta alanine beta alanine dipeptidase | Beta alanyl beta alanine + H2O => 2 D-Alanine | cytosol | - | CIOKGNMK_04519 | -
Beta alanine L glycine dipeptidase | Beta alanylL glycine + H2O => D-Alanine + Glycine | cytosol | - | CIOKGNMK_04519 | -
Beta alanine L leucine dipeptidase | Beta alanylL leucine + H2O => D-Alanine + L-Leucine | cytosol | - | CIOKGNMK_04519 | -
Hydrolysis of Leucylleucine in the small intestine for cellular uptake | H2O + Leucylleucine <=> 2 L-Leucine | cytosol | 3.4.13 | - | -
Hydrolysis of glycylycine for uptake | Glycylglycine + H2O => 2 Glycine | cytosol | - | - | -

Genes: CIOKGNMK_03120, CIOKGNMK_04519